A KEGG organism pathway
Organism: Campylobacter coli RM1875 (Prokaryotes > Bacteria > Campylobacterota > Campylobacter)
Genes are placed on KEGG's reference pathway by orthology. The organism may not use every step.

[Reaction sequence 1]
Step 1: Pyruvate => (S)-2-Acetolactate. (S)-2-Acetolactate + CO2 <=> 2 Pyruvate (R00226, EC 2.2.1.6). Catalysed by acetolactate synthase I/II/III large subunit: YSQ_02475; acetolactate synthase I/III small subunit: YSQ_02480.
Step 2: (S)-2-Acetolactate <=> 3-Hydroxy-3-methyl-2-oxobutanoic acid (R05071, EC 1.1.1.86). Catalysed by ketol-acid reductoisomerase: YSQ_06145.
Step 3: 3-Hydroxy-3-methyl-2-oxobutanoic acid => (R)-2,3-Dihydroxy-3-methylbutanoate. (R)-2,3-Dihydroxy-3-methylbutanoate + NADP+ <=> 3-Hydroxy-3-methyl-2-oxobutanoic acid + NADPH + H+ (R04440, EC 1.1.1.86). Catalysed by ketol-acid reductoisomerase: YSQ_06145.
* Alternative to steps 2-3: (S)-2-Acetolactate => (R)-2,3-Dihydroxy-3-methylbutanoate. (R)-2,3-Dihydroxy-3-methylbutanoate + NADP+ <=> (S)-2-Acetolactate + NADPH + H+ (R04439, EC 1.1.1.86). Catalysed by ketol-acid reductoisomerase: YSQ_06145.
Step 4: (R)-2,3-Dihydroxy-3-methylbutanoate => 3-Methyl-2-oxobutanoic acid. (R)-2,3-Dihydroxy-3-methylbutanoate <=> 3-Methyl-2-oxobutanoic acid + H2O (R04441, EC 4.2.1.9). Catalysed by dihydroxy-acid dehydratase: YSQ_00085.
Step 5: 3-Methyl-2-oxobutanoic acid <=> L-Valine. L-Valine + 2-Oxoglutarate <=> 3-Methyl-2-oxobutanoic acid + L-Glutamate (R01214, EC 2.6.1.42). Catalysed by branched-chain amino acid aminotransferase: YSQ_08625.
Step 6: New starting compound: 2-Oxobutanoate => (S)-2-Aceto-2-hydroxybutanoate. Pyruvate + 2-Oxobutanoate <=> (S)-2-Aceto-2-hydroxybutanoate + CO2 (R08648, EC 2.2.1.6). Catalysed by acetolactate synthase I/II/III large subunit: YSQ_02475; acetolactate synthase I/III small subunit: YSQ_02480.
Step 7: (S)-2-Aceto-2-hydroxybutanoate <=> (R)-3-Hydroxy-3-methyl-2-oxopentanoate (R05069, EC 1.1.1.86). Catalysed by ketol-acid reductoisomerase: YSQ_06145.
Step 8: (R)-3-Hydroxy-3-methyl-2-oxopentanoate => (R)-2,3-Dihydroxy-3-methylpentanoate. (R)-2,3-Dihydroxy-3-methylpentanoate + NADP+ <=> (R)-3-Hydroxy-3-methyl-2-oxopentanoate + NADPH + H+ (R05068, EC 1.1.1.86). Catalysed by ketol-acid reductoisomerase: YSQ_06145.
Step 9: (R)-2,3-Dihydroxy-3-methylpentanoate => (S)-3-Methyl-2-oxopentanoic acid. (R)-2,3-Dihydroxy-3-methylpentanoate <=> (S)-3-Methyl-2-oxopentanoic acid + H2O (R05070, EC 4.2.1.9). Catalysed by dihydroxy-acid dehydratase: YSQ_00085.
Step 10: (S)-3-Methyl-2-oxopentanoic acid <=> L-Isoleucine. L-Isoleucine + 2-Oxoglutarate <=> (S)-3-Methyl-2-oxopentanoic acid + L-Glutamate (R02199, EC 2.6.1.42). Catalysed by branched-chain amino acid aminotransferase: YSQ_08625.

[Reaction sequence 2]
Step 1: L-Aspartate => 4-Phospho-L-aspartate. ATP + L-Aspartate <=> ADP + 4-Phospho-L-aspartate (R00480, EC 2.7.2.4). Catalysed by aspartate kinase: YSQ_02515.
Step 2: 4-Phospho-L-aspartate => L-Aspartate 4-semialdehyde. L-Aspartate 4-semialdehyde + Orthophosphate + NADP+ <=> 4-Phospho-L-aspartate + NADPH + H+ (R02291, EC 1.2.1.11). Catalysed by aspartate-semialdehyde dehydrogenase: YSQ_03905.
Step 3: L-Aspartate 4-semialdehyde => (2S,4S)-4-Hydroxy-2,3,4,5-tetrahydrodipicolinate. L-Aspartate 4-semialdehyde + Pyruvate <=> (2S,4S)-4-Hydroxy-2,3,4,5-tetrahydrodipicolinate + H2O (R10147, EC 4.3.3.7). Catalysed by 4-hydroxy-tetrahydrodipicolinate synthase: YSQ_05370.
Step 4: (2S,4S)-4-Hydroxy-2,3,4,5-tetrahydrodipicolinate => 2,3,4,5-Tetrahydrodipicolinate. 2,3,4,5-Tetrahydrodipicolinate + NAD+ + H2O <=> (2S,4S)-4-Hydroxy-2,3,4,5-tetrahydrodipicolinate + NADH + H+ (R04198, EC 1.17.1.8). Catalysed by 4-hydroxy-tetrahydrodipicolinate reductase: YSQ_08870. Alternatively: 2,3,4,5-Tetrahydrodipicolinate + NADP+ + H2O <=> (2S,4S)-4-Hydroxy-2,3,4,5-tetrahydrodipicolinate + NADPH + H+ (R04199, EC 1.17.1.8). Catalysed by 4-hydroxy-tetrahydrodipicolinate reductase: YSQ_08870.
Step 5: 2,3,4,5-Tetrahydrodipicolinate => N-Succinyl-2-L-amino-6-oxoheptanedioate. Succinyl-CoA + 2,3,4,5-Tetrahydrodipicolinate + H2O <=> CoA + N-Succinyl-2-L-amino-6-oxoheptanedioate (R04365, EC 2.3.1.117). Catalysed by 2,3,4,5-tetrahydropyridine-2,6-dicarboxylate N-succinyltransferase: YSQ_00840.
Step 6: N-Succinyl-2-L-amino-6-oxoheptanedioate => N-Succinyl-LL-2,6-diaminoheptanedioate. N-Succinyl-LL-2,6-diaminoheptanedioate + 2-Oxoglutarate <=> N-Succinyl-2-L-amino-6-oxoheptanedioate + L-Glutamate (R04475, EC 2.6.1.17). Catalysed by acetylornithine/N-succinyldiaminopimelate aminotransferase: YSQ_08800.
Step 7: N-Succinyl-LL-2,6-diaminoheptanedioate => LL-2,6-Diaminoheptanedioate. N-Succinyl-LL-2,6-diaminoheptanedioate + H2O <=> Succinate + LL-2,6-Diaminoheptanedioate (R02734, EC 3.5.1.18). Catalysed by succinyl-diaminopimelate desuccinylase: YSQ_03760.
Step 8: LL-2,6-Diaminoheptanedioate <=> meso-2,6-Diaminoheptanedioate (R02735, EC 5.1.1.7). Catalysed by diaminopimelate epimerase: YSQ_01250.
Step 9: meso-2,6-Diaminoheptanedioate => L-Lysine. meso-2,6-Diaminoheptanedioate <=> L-Lysine + CO2 (R00451, EC 4.1.1.20). Catalysed by diaminopimelate decarboxylase: YSQ_08320.

[Reaction sequence 3]
Step 1: 5-Phospho-alpha-D-ribose 1-diphosphate => 1-(5-Phospho-D-ribosyl)-ATP. 1-(5-Phospho-D-ribosyl)-ATP + Diphosphate <=> ATP + 5-Phospho-alpha-D-ribose 1-diphosphate (R01071, EC 2.4.2.17). Catalysed by ATP phosphoribosyltransferase: hisG (YSQ_00880).
Step 2: 1-(5-Phospho-D-ribosyl)-ATP => Phosphoribosyl-AMP. 1-(5-Phospho-D-ribosyl)-ATP + H2O <=> Phosphoribosyl-AMP + Diphosphate (R04035, EC 3.6.1.31). Catalysed by phosphoribosyl-AMP cyclohydrolase / phosphoribosyl-ATP pyrophosphohydrolase: YSQ_00850.
Step 3: Phosphoribosyl-AMP => 5-(5-Phospho-D-ribosylaminoformimino)-1-(5-phosphoribosyl)-imidazole-4-carboxamide. Phosphoribosyl-AMP + H2O <=> 5-(5-Phospho-D-ribosylaminoformimino)-1-(5-phosphoribosyl)-imidazole-4-carboxamide (R04037, EC 3.5.4.19). Catalysed by phosphoribosyl-AMP cyclohydrolase / phosphoribosyl-ATP pyrophosphohydrolase: YSQ_00850.
Step 4: 5-(5-Phospho-D-ribosylaminoformimino)-1-(5-phosphoribosyl)-imidazole-4-carboxamide <=> N-(5'-Phospho-D-1'-ribulosylformimino)-5-amino-1-(5''-phospho-D-ribosyl)-4-imidazolecarboxamide (R04640, EC 5.3.1.16). Catalysed by phosphoribosylformimino-5-aminoimidazole carboxamide ribotide isomerase: YSQ_00860.
Step 5: N-(5'-Phospho-D-1'-ribulosylformimino)-5-amino-1-(5''-phospho-D-ribosyl)-4-imidazolecarboxamide => D-erythro-1-(Imidazol-4-yl)glycerol 3-phosphate. N-(5'-Phospho-D-1'-ribulosylformimino)-5-amino-1-(5''-phospho-D-ribosyl)-4-imidazolecarboxamide + L-Glutamine <=> D-erythro-1-(Imidazol-4-yl)glycerol 3-phosphate + 1-(5'-Phosphoribosyl)-5-amino-4-imidazolecarboxamide + L-Glutamate (R04558, EC 4.3.2.10). Catalysed by imidazole glycerol-phosphate synthase subunit HisF: YSQ_00855, YSQ_02275; imidazole glycerol-phosphate synthase subunit HisH: YSQ_00865, hisH (YSQ_02270).
Step 6: D-erythro-1-(Imidazol-4-yl)glycerol 3-phosphate => 3-(Imidazol-4-yl)-2-oxopropyl phosphate. D-erythro-1-(Imidazol-4-yl)glycerol 3-phosphate <=> 3-(Imidazol-4-yl)-2-oxopropyl phosphate + H2O (R03457, EC 4.2.1.19). Catalysed by imidazoleglycerol-phosphate dehydratase / histidinol-phosphatase: YSQ_00870.
Step 7: 3-(Imidazol-4-yl)-2-oxopropyl phosphate => L-Histidinol phosphate. L-Histidinol phosphate + 2-Oxoglutarate <=> 3-(Imidazol-4-yl)-2-oxopropyl phosphate + L-Glutamate (R03243, EC 2.6.1.9). Catalysed by histidinol-phosphate aminotransferase: YSQ_08305.
Step 8: L-Histidinol phosphate => L-Histidinol. L-Histidinol phosphate + H2O <=> L-Histidinol + Orthophosphate (R03013, EC 3.1.3.15). Catalysed by imidazoleglycerol-phosphate dehydratase / histidinol-phosphatase: YSQ_00870.
Step 9: L-Histidinol => L-Histidinal. L-Histidinol + NAD+ <=> L-Histidinal + NADH + H+ (R03012, EC 1.1.1.23). Catalysed by histidinol dehydrogenase: hisD (YSQ_00875).
Step 10: L-Histidinal => L-Histidine. L-Histidinal + H2O + NAD+ <=> L-Histidine + NADH + H+ (R01163, EC 1.1.1.23). Catalysed by histidinol dehydrogenase: hisD.

[Reaction sequence 4]
Step 1: Phosphoenolpyruvate + D-Erythrose 4-phosphate => 2-Dehydro-3-deoxy-D-arabino-heptonate 7-phosphate. Phosphoenolpyruvate + D-Erythrose 4-phosphate + H2O <=> 2-Dehydro-3-deoxy-D-arabino-heptonate 7-phosphate + Orthophosphate (R01826, EC 2.5.1.54). Catalysed by 3-deoxy-7-phosphoheptulonate synthase: YSQ_05770.
Step 2: 2-Dehydro-3-deoxy-D-arabino-heptonate 7-phosphate => 3-Dehydroquinate. 2-Dehydro-3-deoxy-D-arabino-heptonate 7-phosphate <=> 3-Dehydroquinate + Orthophosphate (R03083, EC 4.2.3.4). Catalysed by 3-dehydroquinate synthase: YSQ_04000.
Step 3: 3-Dehydroquinate => 3-Dehydroshikimate. 3-Dehydroquinate <=> 3-Dehydroshikimate + H2O (R03084, EC 4.2.1.10). Catalysed by 3-dehydroquinate dehydratase II: YSQ_00345.
Step 4: 3-Dehydroshikimate => Shikimate. Shikimate + NADP+ <=> 3-Dehydroshikimate + NADPH + H+ (R02413, EC 1.1.1.25). Catalysed by shikimate dehydrogenase: YSQ_07860.
Step 5: Shikimate => Shikimate 3-phosphate. ATP + Shikimate <=> ADP + Shikimate 3-phosphate (R02412, EC 2.7.1.71). Catalysed by shikimate kinase: YSQ_07950.
Step 6: Shikimate 3-phosphate => 5-O-(1-Carboxyvinyl)-3-phosphoshikimate. Phosphoenolpyruvate + Shikimate 3-phosphate <=> Orthophosphate + 5-O-(1-Carboxyvinyl)-3-phosphoshikimate (R03460, EC 2.5.1.19). Catalysed by 3-phosphoshikimate 1-carboxyvinyltransferase: YSQ_04745.
Step 7: 5-O-(1-Carboxyvinyl)-3-phosphoshikimate => Chorismate. 5-O-(1-Carboxyvinyl)-3-phosphoshikimate <=> Chorismate + Orthophosphate (R01714, EC 4.2.3.5). Catalysed by chorismate synthase: YSQ_00630.

[Reaction sequence 5]
Step 1: Chorismate => Anthranilate. Chorismate + Ammonia <=> Anthranilate + Pyruvate + H2O (R00985, EC 4.1.3.27). Catalysed by anthranilate synthase component I: YSQ_08155; anthranilate synthase/phosphoribosyltransferase: YSQ_08150. Alternatively: Chorismate + L-Glutamine <=> Anthranilate + Pyruvate + L-Glutamate (R00986, EC 4.1.3.27). Catalysed by anthranilate synthase component I: YSQ_08155; anthranilate synthase/phosphoribosyltransferase: YSQ_08150.
Step 2: Anthranilate => N-(5-Phospho-D-ribosyl)anthranilate. N-(5-Phospho-D-ribosyl)anthranilate + Diphosphate <=> Anthranilate + 5-Phospho-alpha-D-ribose 1-diphosphate (R01073, EC 2.4.2.18). Catalysed by anthranilate synthase/phosphoribosyltransferase: YSQ_08150.
Step 3: N-(5-Phospho-D-ribosyl)anthranilate <=> 1-(2-Carboxyphenylamino)-1-deoxy-D-ribulose 5-phosphate (R03509, EC 5.3.1.24). Catalysed by phosphoribosylanthranilate isomerase: YSQ_08145.
Step 4: 1-(2-Carboxyphenylamino)-1-deoxy-D-ribulose 5-phosphate => Indoleglycerol phosphate. 1-(2-Carboxyphenylamino)-1-deoxy-D-ribulose 5-phosphate <=> Indoleglycerol phosphate + CO2 + H2O (R03508, EC 4.1.1.48). Catalysed by indole-3-glycerol phosphate synthase: YSQ_07350.
Step 5: Indoleglycerol phosphate => L-Tryptophan. L-Serine + Indoleglycerol phosphate <=> L-Tryptophan + D-Glyceraldehyde 3-phosphate + H2O (R02722, EC 4.2.1.20). Catalysed by tryptophan synthase alpha chain: YSQ_08135; tryptophan synthase beta chain: YSQ_08140.

[Reaction sequence 6]
Step 1: Glycerone phosphate <=> D-Glyceraldehyde 3-phosphate. D-Glyceraldehyde 3-phosphate <=> Glycerone phosphate (R01015, EC 5.3.1.1). Catalysed by triosephosphate isomerase (TIM): YSQ_01865.
Step 2: D-Glyceraldehyde 3-phosphate <=> 3-Phospho-D-glyceroyl phosphate. D-Glyceraldehyde 3-phosphate + Orthophosphate + NAD+ <=> 3-Phospho-D-glyceroyl phosphate + NADH + H+ (R01061, EC 1.2.1.12). Catalysed by glyceraldehyde 3-phosphate dehydrogenase (phosphorylating): YSQ_01855.
Step 3: 3-Phospho-D-glyceroyl phosphate <=> 3-Phospho-D-glycerate. ATP + 3-Phospho-D-glycerate <=> ADP + 3-Phospho-D-glyceroyl phosphate (R01512, EC 2.7.2.3). Catalysed by phosphoglycerate kinase: pgk (YSQ_01860).
Step 4: 3-Phospho-D-glycerate <=> 2-Phospho-D-glycerate. 2-Phospho-D-glycerate <=> 3-Phospho-D-glycerate (R01518, EC 5.4.2.12). Catalysed by 2,3-bisphosphoglycerate-independent phosphoglycerate mutase: YSQ_07690.
Step 5: 2-Phospho-D-glycerate <=> Phosphoenolpyruvate. 2-Phospho-D-glycerate <=> Phosphoenolpyruvate + H2O (R00658, EC 4.2.1.11). Catalysed by enolase 1/2/3: eno (YSQ_09570).
Step 6: Phosphoenolpyruvate => Pyruvate. ATP + Pyruvate <=> ADP + Phosphoenolpyruvate (R00200, EC 2.7.1.40). Catalysed by pyruvate kinase: YSQ_07925.

[Reaction sequence 7]
Step 1: L-Aspartate => 4-Phospho-L-aspartate. Reaction R00480 (YSQ_02515), as in step 1 of reaction sequence 2.
Step 2: 4-Phospho-L-aspartate => L-Aspartate 4-semialdehyde. Reaction R02291 (YSQ_03905), as in step 2 of reaction sequence 2.
Step 3: L-Aspartate 4-semialdehyde => L-Homoserine. L-Homoserine + NAD+ <=> L-Aspartate 4-semialdehyde + NADH + H+ (R01773, EC 1.1.1.3). Catalysed by homoserine dehydrogenase: YSQ_08915. Alternatively: L-Homoserine + NADP+ <=> L-Aspartate 4-semialdehyde + NADPH + H+ (R01775, EC 1.1.1.3). Catalysed by homoserine dehydrogenase: YSQ_08915.
Step 4: L-Homoserine => O-Phospho-L-homoserine. ATP + L-Homoserine <=> ADP + O-Phospho-L-homoserine (R01771, EC 2.7.1.39). Catalysed by homoserine kinase: YSQ_09230.
Step 5: O-Phospho-L-homoserine => L-Threonine. O-Phospho-L-homoserine + H2O <=> L-Threonine + Orthophosphate (R01466, EC 4.2.3.1). Catalysed by threonine synthase: YSQ_05340.

[Reaction sequence 8]
Step 1: D-Fructose 6-phosphate + D-Glyceraldehyde 3-phosphate <=> D-Erythrose 4-phosphate + D-Xylulose 5-phosphate (R01067, EC 2.2.1.1). Catalysed by transketolase: YSQ_00575.
Step 2: D-Erythrose 4-phosphate + D-Fructose 6-phosphate <=> Sedoheptulose 7-phosphate + D-Glyceraldehyde 3-phosphate. Sedoheptulose 7-phosphate + D-Glyceraldehyde 3-phosphate <=> D-Erythrose 4-phosphate + D-Fructose 6-phosphate (R08575, EC 2.2.1.2). Catalysed by transaldolase: YSQ_08505.
Step 3: Sedoheptulose 7-phosphate + D-Glyceraldehyde 3-phosphate <=> D-Ribose 5-phosphate + D-Xylulose 5-phosphate (R01641, EC 2.2.1.1). Catalysed by transketolase: YSQ_00575.
Step 4: D-Xylulose 5-phosphate <=> D-Ribulose 5-phosphate. D-Ribulose 5-phosphate <=> D-Xylulose 5-phosphate (R01529, EC 5.1.3.1). Catalysed by ribulose-phosphate 3-epimerase: YSQ_07610.
Step 5: D-Ribulose 5-phosphate <=> D-Ribose 5-phosphate. D-Ribose 5-phosphate <=> D-Ribulose 5-phosphate (R01056, EC 5.3.1.6). Catalysed by ribose 5-phosphate isomerase B: YSQ_04600.

[Reaction sequence 9]
Step 1: 3-Phospho-D-glycerate <=> 3-Phosphonooxypyruvate. 3-Phospho-D-glycerate + NAD+ <=> 3-Phosphonooxypyruvate + NADH + H+ (R01513, EC 1.1.1.95). Catalysed by D-3-phosphoglycerate dehydrogenase / 2-oxoglutarate reductase: YSQ_04765.
Step 2: 3-Phosphonooxypyruvate <=> O-Phospho-L-serine. O-Phospho-L-serine + 2-Oxoglutarate <=> 3-Phosphonooxypyruvate + L-Glutamate (R04173, EC 2.6.1.52). Catalysed by phosphoserine aminotransferase: YSQ_08245.
Step 3: O-Phospho-L-serine => L-Serine. O-Phospho-L-serine + H2O <=> L-Serine + Orthophosphate (R00582, EC 3.1.3.3). Catalysed by phosphoserine phosphatase: YSQ_08500.

[Reaction sequence 10]
Step 1: Oxaloacetate + Acetyl-CoA => Citrate. Citrate + CoA <=> Acetyl-CoA + H2O + Oxaloacetate (R00351, EC 2.3.3.1, 2.3.3.5). Catalysed by citrate synthase: gltA (YSQ_09610); 2-methylcitrate synthase: YSQ_08565.
Step 2: Citrate => Isocitrate. Citrate <=> cis-Aconitate + H2O (R01325, EC 4.2.1.3). Catalysed by aconitate hydratase 2 / 2-methylisocitrate dehydratase: YSQ_05230. Then: Isocitrate <=> cis-Aconitate + H2O (R01900, EC 4.2.1.3). Catalysed by aconitate hydratase 2 / 2-methylisocitrate dehydratase: YSQ_05230. Alternatively: Citrate <=> Isocitrate (R01324, EC 4.2.1.3). Catalysed by aconitate hydratase 2 / 2-methylisocitrate dehydratase: YSQ_05230.
Step 3: Isocitrate => 2-Oxoglutarate. Isocitrate + NADP+ <=> Oxalosuccinate + NADPH + H+ (R01899, EC 1.1.1.42). Catalysed by isocitrate dehydrogenase: YSQ_07200. Then: Oxalosuccinate <=> 2-Oxoglutarate + CO2 (R00268, EC 1.1.1.42). Catalysed by isocitrate dehydrogenase: YSQ_07200. Alternatively: Isocitrate + NADP+ <=> 2-Oxoglutarate + CO2 + NADPH + H+ (R00267, EC 1.1.1.42). Catalysed by isocitrate dehydrogenase: YSQ_07200.

[Reaction sequence 11]
Step 1: L-Glutamate => L-Glutamyl 5-phosphate. ATP + L-Glutamate <=> ADP + L-Glutamyl 5-phosphate (R00239, EC 2.7.2.11). Catalysed by glutamate 5-kinase: YSQ_09440.
Step 2: L-Glutamyl 5-phosphate => L-Glutamate 5-semialdehyde. L-Glutamate 5-semialdehyde + Orthophosphate + NADP+ <=> L-Glutamyl 5-phosphate + NADPH + H+ (R03313, EC 1.2.1.41). Catalysed by glutamate-5-semialdehyde dehydrogenase: proA (YSQ_07080).
Step 3: L-Glutamate 5-semialdehyde => (S)-1-Pyrroline-5-carboxylate. L-Glutamate 5-semialdehyde <=> (S)-1-Pyrroline-5-carboxylate + H2O (R03314). Non-enzymatic.
Step 4: (S)-1-Pyrroline-5-carboxylate => L-Proline. L-Proline + NADP+ <=> (S)-1-Pyrroline-5-carboxylate + NADPH + H+ (R01251, EC 1.5.1.2). Catalysed by pyrroline-5-carboxylate reductase: YSQ_03605.

[Reaction sequence 12]
Step 1: Carbamoyl phosphate + L-Ornithine => L-Citrulline. Carbamoyl phosphate + L-Ornithine <=> Orthophosphate + L-Citrulline (R01398, EC 2.1.3.3). Catalysed by ornithine carbamoyltransferase: YSQ_04070.
Step 2: L-Citrulline + L-Aspartate => N-(L-Arginino)succinate. ATP + L-Citrulline + L-Aspartate <=> AMP + Diphosphate + N-(L-Arginino)succinate (R01954, EC 6.3.4.5). Catalysed by argininosuccinate synthase: YSQ_06005.
Step 3: N-(L-Arginino)succinate => L-Arginine + Fumarate. N-(L-Arginino)succinate <=> Fumarate + L-Arginine (R01086, EC 4.3.2.1). Catalysed by argininosuccinate lyase: YSQ_04570.

[Reaction sequence 13]
Step 1: L-Serine => O-Acetyl-L-serine. L-Serine + Acetyl-CoA <=> O-Acetyl-L-serine + CoA (R00586, EC 2.3.1.30). Catalysed by serine O-acetyltransferase: YSQ_05590.
Step 2: O-Acetyl-L-serine + Hydrogen sulfide => L-Cysteine. O-Acetyl-L-serine + Hydrogen sulfide <=> L-Cysteine + Acetate (R00897, EC 2.5.1.47). Catalysed by cysteine synthase: YSQ_04665.

[Reaction sequence 14 (genes listed for only part of it)]
Step 1: L-Aspartate => 4-Phospho-L-aspartate. Reaction R00480 (YSQ_02515), as in step 1 of reaction sequence 2.
Step 2: 4-Phospho-L-aspartate => L-Aspartate 4-semialdehyde. Reaction R02291 (YSQ_03905), as in step 2 of reaction sequence 2.
Step 3: L-Aspartate 4-semialdehyde => L-Homoserine. Reaction R01773 (YSQ_08915), as in step 3 of reaction sequence 7. Alternatively: Reaction R01775 (YSQ_08915), as in step 3 of reaction sequence 7.
Step 4: L-Homoserine => O-Succinyl-L-homoserine. Succinyl-CoA + L-Homoserine <=> CoA + O-Succinyl-L-homoserine (R01777, EC 2.3.1.46). Catalysed by homoserine O-succinyltransferase/O-acetyltransferase: YSQ_09850.
Step 5: O-Succinyl-L-homoserine => L-Cystathionine. Reaction R03260. No gene is listed for this step.
Step 6: From the product of step 3: L-Homoserine => O-Phospho-L-homoserine. Reaction R01771 (YSQ_09230), as in step 4 of reaction sequence 7.
Step 7: O-Phospho-L-homoserine => L-Cystathionine. Reaction R13363. No gene is listed for this step.
Step 8: L-Cystathionine => L-Homocysteine. L-Cystathionine + H2O <=> L-Homocysteine + Ammonia + Pyruvate (R01286, EC 4.4.1.13). Catalysed by cysteine-S-conjugate beta-lyase: YSQ_01900.
Step 9: L-Homocysteine => L-Methionine. 5-Methyltetrahydropteroyltri-L-glutamate + L-Homocysteine <=> Tetrahydropteroyltri-L-glutamate + L-Methionine (R04405, EC 2.1.1.14). Catalysed by 5-methyltetrahydropteroyltriglutamate--homocysteine methyltransferase: YSQ_02980.

[Reaction sequence 15 (genes listed for only part of it)]
Step 1: L-Glutamate => N-Acetyl-L-glutamate. Acetyl-CoA + L-Glutamate <=> CoA + N-Acetyl-L-glutamate (R00259, EC 2.3.1.1). Catalysed by N-acetylglutamate synthase: YSQ_08810.
Step 2: N-Acetyl-L-glutamate => N-Acetyl-L-glutamate 5-phosphate. ATP + N-Acetyl-L-glutamate <=> ADP + N-Acetyl-L-glutamate 5-phosphate (R02649, EC 2.7.2.8). Catalysed by acetylglutamate kinase: YSQ_08805.
Step 3: N-Acetyl-L-glutamate 5-phosphate => N-Acetyl-L-glutamate 5-semialdehyde. N-Acetyl-L-glutamate 5-semialdehyde + Orthophosphate + NADP+ <=> N-Acetyl-L-glutamate 5-phosphate + NADPH + H+ (R03443, EC 1.2.1.38). Catalysed by N-acetyl-gamma-glutamyl-phosphate reductase: argC (YSQ_08815).
Step 4: N-Acetyl-L-glutamate 5-semialdehyde => N-Acetylornithine. N-Acetylornithine + 2-Oxoglutarate <=> N-Acetyl-L-glutamate 5-semialdehyde + L-Glutamate (R02283, EC 2.6.1.11). Catalysed by acetylornithine/N-succinyldiaminopimelate aminotransferase: YSQ_08800.
Step 5: N-Acetylornithine + Carbamoyl phosphate => N-Acetyl-L-citrulline. Reaction R07245. No gene is listed for this step.
Step 6: N-Acetyl-L-citrulline => L-Citrulline. Reaction R09107. No gene is listed for this step.
Step 7: L-Citrulline + L-Aspartate => N-(L-Arginino)succinate. Reaction R01954 (YSQ_06005), as in step 2 of reaction sequence 12.
Step 8: N-(L-Arginino)succinate => L-Arginine + Fumarate. Reaction R01086 (YSQ_04570), as in step 3 of reaction sequence 12.

[Reaction sequence 16]
Step 1: Chorismate <=> Prephenate (R01715, EC 5.4.99.5). Catalysed by chorismate mutase / prephenate dehydratase: YSQ_08310.
Step 2: Prephenate => 3-(4-Hydroxyphenyl)pyruvate. Prephenate + NAD+ <=> 3-(4-Hydroxyphenyl)pyruvate + CO2 + NADH + H+ (R01728, EC 1.3.1.12). Catalysed by prephenate dehydrogenase: YSQ_09250.
Step 3: 3-(4-Hydroxyphenyl)pyruvate => L-Tyrosine. L-Tyrosine + 2-Oxoglutarate <=> 3-(4-Hydroxyphenyl)pyruvate + L-Glutamate (R00734, EC 2.6.1.1, 2.6.1.9). Catalysed by aspartate aminotransferase: YSQ_05595; histidinol-phosphate aminotransferase: YSQ_08305.

[Reaction sequence 17 (genes listed for only part of it)]
Step 1: Pyruvate => (R)-2-Methylmalate. Reaction R07399. No gene is listed for this step.
Step 2: (R)-2-Methylmalate => 2-Methylmaleate. (R)-2-Methylmalate <=> 2-Methylmaleate + H2O (R03896, EC 4.2.1.35). Catalysed by 3-isopropylmalate/(R)-2-methylmalate dehydratase large subunit: YSQ_09805; 3-isopropylmalate/(R)-2-methylmalate dehydratase small subunit: leuD (YSQ_09800).
Step 3: 2-Methylmaleate => D-erythro-3-Methylmalate. 2-Methylmaleate + H2O <=> D-erythro-3-Methylmalate (R03898, EC 4.2.1.35). Catalysed by 3-isopropylmalate/(R)-2-methylmalate dehydratase large subunit: YSQ_09805; 3-isopropylmalate/(R)-2-methylmalate dehydratase small subunit: leuD.
Step 4: D-erythro-3-Methylmalate => 2-Oxobutanoate. 2-Oxobutanoate + CO2 + NADH + H+ <=> D-erythro-3-Methylmalate + NAD+ (R00994, EC 1.1.1.85). Catalysed by 3-isopropylmalate dehydrogenase: YSQ_09810.

[Further reactions]
* L-Threonine => 2-Oxobutanoate. L-Threonine <=> 2-Oxobutanoate + Ammonia (R00996, EC 4.3.1.19). Catalysed by threonine dehydratase: YSQ_05265.
* L-Methionine => S-Adenosyl-L-methionine. Orthophosphate + Diphosphate + S-Adenosyl-L-methionine <=> ATP + L-Methionine + H2O (R00177, EC 2.5.1.6). Catalysed by S-adenosylmethionine synthetase: YSQ_03480.
* S-Ribosyl-L-homocysteine => L-Homocysteine. S-Ribosyl-L-homocysteine <=> (S)-4,5-Dihydroxypentane-2,3-dione + L-Homocysteine (R01291, EC 4.4.1.21). Catalysed by S-ribosylhomocysteine lyase: YSQ_02995.
* D-Fructose 1,6-bisphosphate <=> D-Glyceraldehyde 3-phosphate. D-Fructose 1,6-bisphosphate <=> Glycerone phosphate + D-Glyceraldehyde 3-phosphate (R01068, EC 4.1.2.13). Catalysed by fructose-bisphosphate aldolase, class II: YSQ_02585.
* Prephenate => Phenylpyruvate. Prephenate <=> Phenylpyruvate + H2O + CO2 (R01373, EC 4.2.1.51). Catalysed by chorismate mutase / prephenate dehydratase: YSQ_08310.
* Phenylpyruvate => L-Phenylalanine. L-Phenylalanine + 2-Oxoglutarate <=> Phenylpyruvate + L-Glutamate (R00694, EC 2.6.1.1, 2.6.1.9). Catalysed by aspartate aminotransferase: YSQ_05595; histidinol-phosphate aminotransferase: YSQ_08305.
* L-Arogenate => L-Phenylalanine. L-Arogenate <=> L-Phenylalanine + H2O + CO2 (R00691, EC 4.2.1.51). Catalysed by chorismate mutase / prephenate dehydratase: YSQ_08310.
* D-Ribose 5-phosphate => 5-Phospho-alpha-D-ribose 1-diphosphate. ATP + D-Ribose 5-phosphate <=> AMP + 5-Phospho-alpha-D-ribose 1-diphosphate (R01049, EC 2.7.6.1). Catalysed by ribose-phosphate pyrophosphokinase: YSQ_04635.
* Pyruvate => Oxaloacetate. ATP + Pyruvate + HCO3- <=> ADP + Orthophosphate + Oxaloacetate (R00344, EC 6.4.1.1). Catalysed by pyruvate carboxylase subunit A: YSQ_03835; pyruvate carboxylase subunit B: YSQ_04560.
* 3-Methyl-2-oxobutanoic acid => alpha-Isopropylmalate. alpha-Isopropylmalate + CoA <=> Acetyl-CoA + 3-Methyl-2-oxobutanoic acid + H2O (R01213, EC 2.3.3.13). Catalysed by 2-isopropylmalate synthase: YSQ_07135, YSQ_09815.
* alpha-Isopropylmalate => (2R,3S)-3-Isopropylmalate. (2R,3S)-3-Isopropylmalate <=> alpha-Isopropylmalate (R10170, EC 4.2.1.33). Catalysed by 3-isopropylmalate/(R)-2-methylmalate dehydratase large subunit: YSQ_09805; 3-isopropylmalate/(R)-2-methylmalate dehydratase small subunit: leuD.
* (2R,3S)-3-Isopropylmalate => 4-Methyl-2-oxopentanoate. (2R,3S)-3-Isopropylmalate + NAD+ <=> 4-Methyl-2-oxopentanoate + CO2 + NADH + H+ (R10052, EC 1.1.1.85). Catalysed by 3-isopropylmalate dehydrogenase: YSQ_09810.
* L-Aspartate <=> Oxaloacetate. L-Aspartate + 2-Oxoglutarate <=> Oxaloacetate + L-Glutamate (R00355, EC 2.6.1.1). Catalysed by aspartate aminotransferase: YSQ_05595.
* L-Glutamate => L-Glutamine. ATP + L-Glutamate + Ammonia <=> ADP + Orthophosphate + L-Glutamine (R00253, EC 6.3.1.2). Catalysed by glutamine synthetase: glnA (YSQ_05855).
* L-Glutamine => L-Glutamate. 2 L-Glutamate + NADP+ <=> L-Glutamine + 2-Oxoglutarate + NADPH + H+ (R00114, EC 1.4.1.13). Catalysed by glutamate synthase (NADPH) large chain: YSQ_00060; glutamate synthase (NADPH) small chain: YSQ_00065.
* Glycine <=> L-Serine. 5,10-Methylenetetrahydrofolate + Glycine + H2O <=> Tetrahydrofolate + L-Serine (R00945, EC 2.1.2.1). Catalysed by glycine hydroxymethyltransferase: YSQ_07875.
* L-Serine => Pyruvate. L-Serine <=> Pyruvate + Ammonia (R00220, EC 4.3.1.17, 4.3.1.19). Catalysed by L-serine dehydratase: YSQ_00705; threonine dehydratase: YSQ_05265.
* (S)-1-Pyrroline-5-carboxylate => L-Proline. L-Proline + NAD+ <=> (S)-1-Pyrroline-5-carboxylate + NADH + H+ (R01248, EC 1.5.1.2). Catalysed by pyrroline-5-carboxylate reductase: YSQ_03605.
* O-Phospho-L-serine => L-Cysteine. O-Phospho-L-serine + Hydrogen sulfide <=> L-Cysteine + Orthophosphate (R07274, EC 2.5.1.47). Catalysed by cysteine synthase: YSQ_04665.
* L-Histidinol => L-Histidine. L-Histidinol + 2 NAD+ + H2O <=> L-Histidine + 2 NADH + 2 H+ (R01158, EC 1.1.1.23). Catalysed by histidinol dehydrogenase: hisD.
* L-Leucine <=> 4-Methyl-2-oxopentanoate. L-Leucine + 2-Oxoglutarate <=> 4-Methyl-2-oxopentanoate + L-Glutamate (R01090, EC 2.6.1.42). Catalysed by branched-chain amino acid aminotransferase: YSQ_08625.

The pathway described above: Biosynthesis of amino acids - Campylobacter coli RM1875
KEGG pathway ccf01230
Class: Pathway map

[Modules complete in this genome]
* Valine/isoleucine biosynthesis, pyruvate => valine / 2-oxobutanoate => isoleucine (M00019)
* Serine biosynthesis, glycerate-3P => serine (M00020)
* Cysteine biosynthesis, serine => cysteine (M00021)
* Shikimate pathway, phosphoenolpyruvate + erythrose-4P => chorismate (M00022)
* Tryptophan biosynthesis, chorismate => tryptophan (M00023)
* Histidine biosynthesis, PRPP => histidine (M00026)
* Citrate cycle, first carbon oxidation, oxaloacetate => 2-oxoglutarate (M00010)
* Glycolysis, core module involving three-carbon compounds (M00002)
* PRPP biosynthesis, ribose-5P => PRPP (M00005)
* Pentose phosphate pathway, non-oxidative phase, fructose-6P => ribose-5P (M00007)
* Proline biosynthesis, glutamate => proline (M00015)
* Lysine biosynthesis, succinyl-DAP pathway, aspartate => lysine (M00016)
* Threonine biosynthesis, aspartate => homoserine => threonine (M00018)
* Isoleucine biosynthesis, threonine => 2-oxobutanoate => isoleucine (M00570)
* Leucine biosynthesis, 2-oxoisovalerate => 2-oxoisocaproate (M00432)
* Arginine biosynthesis, ornithine => arginine (M00844)
